A KEGG organism pathway
Organism: Bacillus sp. Pc3 (Prokaryotes > Bacteria > Bacilli > Bacillus)
The steps and any description are KEGG's general ones. This genome's genes are matched to them by orthology.
Only part of this genome's gene assignments is listed here.

Reaction sequence 1:
(1) Chorismate <=> Isochorismate (R01717, EC 5.4.4.2). Catalysed by menaquinone-specific isochorismate synthase: SB24_14835.
(2) Isochorismate => 2-Succinyl-5-enolpyruvyl-6-hydroxy-3-cyclohexene-1-carboxylate. Isochorismate + 2-Oxoglutarate <=> 2-Succinyl-5-enolpyruvyl-6-hydroxy-3-cyclohexene-1-carboxylate + CO2 (R08165, EC 2.2.1.9). Catalysed by 2-succinyl-5-enolpyruvyl-6-hydroxy-3-cyclohexene-1-carboxylate synthase: SB24_14840.
(3) 2-Succinyl-5-enolpyruvyl-6-hydroxy-3-cyclohexene-1-carboxylate => (1R,6R)-6-Hydroxy-2-succinylcyclohexa-2,4-diene-1-carboxylate. 2-Succinyl-5-enolpyruvyl-6-hydroxy-3-cyclohexene-1-carboxylate <=> (1R,6R)-6-Hydroxy-2-succinylcyclohexa-2,4-diene-1-carboxylate + Pyruvate (R08166, EC 4.2.99.20). Catalysed by 2-succinyl-6-hydroxy-2,4-cyclohexadiene-1-carboxylate synthase: SB24_14845.
(4) (1R,6R)-6-Hydroxy-2-succinylcyclohexa-2,4-diene-1-carboxylate => 2-Succinylbenzoate. 2-Succinylbenzoate + H2O <=> (1R,6R)-6-Hydroxy-2-succinylcyclohexa-2,4-diene-1-carboxylate (R04031, EC 4.2.1.113). Catalysed by o-succinylbenzoate synthase: SB24_14860.
(5) 2-Succinylbenzoate => 2-Succinylbenzoyl-CoA. ATP + 2-Succinylbenzoate + CoA <=> AMP + Diphosphate + 2-Succinylbenzoyl-CoA (R04030, EC 6.2.1.26). Catalysed by o-succinylbenzoate---CoA ligase: SB24_14855.
(6) 2-Succinylbenzoyl-CoA => 1,4-Dihydroxy-2-naphthoyl-CoA. 2-Succinylbenzoyl-CoA <=> 1,4-Dihydroxy-2-naphthoyl-CoA + H2O (R07263, EC 4.1.3.36). Catalysed by naphthoate synthase: SB24_14850.
(7) 1,4-Dihydroxy-2-naphthoyl-CoA => 1,4-Dihydroxy-2-naphthoate. 1,4-Dihydroxy-2-naphthoyl-CoA + H2O <=> 1,4-Dihydroxy-2-naphthoate + CoA (R07262, EC 3.1.2.28). Catalysed by 1,4-dihydroxy-2-naphthoyl-CoA hydrolase: SB24_14355.
(8) 1,4-Dihydroxy-2-naphthoate + all-trans-Polyprenyl diphosphate => Demethylmenaquinol. all-trans-Polyprenyl diphosphate + 1,4-Dihydroxy-2-naphthoate <=> Demethylmenaquinol + Diphosphate + CO2 (R10757, EC 2.5.1.74). Catalysed by 1,4-dihydroxy-2-naphthoate polyprenyltransferase: SB24_10900.
(9) Demethylmenaquinol => Menaquinol. Demethylmenaquinol + S-Adenosyl-L-methionine <=> Menaquinol + S-Adenosyl-L-homocysteine (R09736, EC 2.1.1.163). Catalysed by demethylmenaquinone methyltransferase / 2-methoxy-6-polyprenyl-1,4-benzoquinol methylase: SB24_18260.

Reaction sequence 2:
(1) L-Glutamyl-tRNA(Glu) => (S)-4-Amino-5-oxopentanoate. L-Glutamyl-tRNA(Glu) + NADPH + H+ <=> (S)-4-Amino-5-oxopentanoate + tRNA(Glu) + NADP+ (R04109, EC 1.2.1.70). Catalysed by glutamyl-tRNA reductase: SB24_16080.
(2) (S)-4-Amino-5-oxopentanoate => 5-Aminolevulinate. 5-Aminolevulinate <=> (S)-4-Amino-5-oxopentanoate (R02272, EC 5.4.3.8). Catalysed by glutamate-1-semialdehyde 2,1-aminomutase: SB24_05515, SB24_16105.
(3) 5-Aminolevulinate => Porphobilinogen. 2 5-Aminolevulinate <=> Porphobilinogen + 2 H2O (R00036, EC 4.2.1.24). Catalysed by porphobilinogen synthase: SB24_16100.
(4) Porphobilinogen => Hydroxymethylbilane. 4 Porphobilinogen + H2O <=> Hydroxymethylbilane + 4 Ammonia (R00084, EC 2.5.1.61). Catalysed by hydroxymethylbilane synthase: SB24_16090.
(5) Hydroxymethylbilane => Uroporphyrinogen III. Hydroxymethylbilane <=> Uroporphyrinogen III + H2O (R03165, EC 4.2.1.75). Catalysed by uroporphyrinogen-III synthase: SB24_03650, SB24_16095; uroporphyrinogen III methyltransferase / synthase: SB24_08060.
(6) Uroporphyrinogen III => Coproporphyrinogen III. Uroporphyrinogen III <=> Coproporphyrinogen III + 4 CO2 (R03197, EC 4.1.1.37). Catalysed by uroporphyrinogen decarboxylase: SB24_04700.
(7) Coproporphyrinogen III => Coproporphyrin III. Coproporphyrinogen III + 3 Oxygen <=> Coproporphyrin III + 3 Hydrogen peroxide (R04178, EC 1.3.3.15). Catalysed by protoporphyrinogen/coproporphyrinogen III oxidase: SB24_04690.
(8) Coproporphyrin III => Fe-coproporphyrin III. Fe-coproporphyrin III + 2 H+ <=> Coproporphyrin III + Fe2+ (R11329, EC 4.99.1.9). Catalysed by protoporphyrin/coproporphyrin ferrochelatase: SB24_04695.
(9) Fe-coproporphyrin III => Heme. Fe-coproporphyrin III + 2 Hydrogen peroxide <=> Heme + 2 CO2 + 4 H2O (R11522, EC 1.3.98.5). Catalysed by hydrogen peroxide-dependent heme synthase: SB24_11265.

Reaction sequence 3 (genes listed for only part of it):
(1) GTP => 2,5-Diamino-6-(5-phospho-D-ribosylamino)pyrimidin-4(3H)-one. GTP + 4 H2O <=> Formate + 2,5-Diamino-6-(5-phospho-D-ribosylamino)pyrimidin-4(3H)-one + 2 Orthophosphate (R00425, EC 3.5.4.25). Catalysed by 3,4-dihydroxy 2-butanone 4-phosphate synthase / GTP cyclohydrolase II: SB24_18025.
(2) 2,5-Diamino-6-(5-phospho-D-ribosylamino)pyrimidin-4(3H)-one => 5-Amino-6-(5'-phosphoribosylamino)uracil. 2,5-Diamino-6-(5-phospho-D-ribosylamino)pyrimidin-4(3H)-one + H2O <=> 5-Amino-6-(5'-phosphoribosylamino)uracil + Ammonia (R03459, EC 3.5.4.26). Catalysed by diaminohydroxyphosphoribosylaminopyrimidine deaminase / 5-amino-6-(5-phosphoribosylamino)uracil reductase: SB24_18015.
(3) 5-Amino-6-(5'-phosphoribosylamino)uracil => 5-Amino-6-(5'-phospho-D-ribitylamino)uracil. 5-Amino-6-(5'-phospho-D-ribitylamino)uracil + NADP+ <=> 5-Amino-6-(5'-phosphoribosylamino)uracil + NADPH + H+ (R03458, EC 1.1.1.193). Catalysed by diaminohydroxyphosphoribosylaminopyrimidine deaminase / 5-amino-6-(5-phosphoribosylamino)uracil reductase: SB24_18015.
(4) 5-Amino-6-(5'-phospho-D-ribitylamino)uracil => 5-Amino-6-(1-D-ribitylamino)uracil. Reaction R07280.
(5) New starting compound: D-Ribulose 5-phosphate => L-3,4-Dihydroxybutan-2-one 4-phosphate. D-Ribulose 5-phosphate <=> L-3,4-Dihydroxybutan-2-one 4-phosphate + Formate (R07281, EC 4.1.99.12). Catalysed by 3,4-dihydroxy 2-butanone 4-phosphate synthase / GTP cyclohydrolase II: SB24_18025.
(6) 5-Amino-6-(1-D-ribitylamino)uracil + L-3,4-Dihydroxybutan-2-one 4-phosphate => 6,7-Dimethyl-8-(D-ribityl)lumazine. 5-Amino-6-(1-D-ribitylamino)uracil + L-3,4-Dihydroxybutan-2-one 4-phosphate <=> 6,7-Dimethyl-8-(D-ribityl)lumazine + 2 H2O + Orthophosphate (R04457, EC 2.5.1.78). Catalysed by 6,7-dimethyl-8-ribityllumazine synthase: ribH (SB24_18030).
(7) 6,7-Dimethyl-8-(D-ribityl)lumazine => Riboflavin. 2 6,7-Dimethyl-8-(D-ribityl)lumazine <=> Riboflavin + 5-Amino-6-(1-D-ribitylamino)uracil (R00066, EC 2.5.1.9). Catalysed by riboflavin synthase: SB24_18020.
(8) Riboflavin => FMN. ATP + Riboflavin <=> ADP + FMN (R00549, EC 2.7.1.26). Catalysed by riboflavin kinase / FMN adenylyltransferase: SB24_01450.
(9) FMN => FAD. ATP + FMN <=> Diphosphate + FAD (R00161, EC 2.7.7.2). Catalysed by riboflavin kinase / FMN adenylyltransferase: SB24_01450.

Reaction sequence 4:
(1) L-Glutamyl-tRNA(Glu) => (S)-4-Amino-5-oxopentanoate. Reaction R04109 (SB24_16080), as in step 1 of reaction sequence 2.
(2) (S)-4-Amino-5-oxopentanoate => 5-Aminolevulinate. Reaction R02272 (SB24_05515, SB24_16105), as in step 2 of reaction sequence 2.
(3) 5-Aminolevulinate => Porphobilinogen. Reaction R00036 (SB24_16100), as in step 3 of reaction sequence 2.
(4) Porphobilinogen => Hydroxymethylbilane. Reaction R00084 (SB24_16090), as in step 4 of reaction sequence 2.
(5) Hydroxymethylbilane => Uroporphyrinogen III. Reaction R03165 (SB24_03650, SB24_16095, SB24_08060), as in step 5 of reaction sequence 2.
(6) Uroporphyrinogen III => Precorrin 2. 2 S-Adenosyl-L-methionine + Uroporphyrinogen III <=> 2 S-Adenosyl-L-homocysteine + Precorrin 2 (R03194, EC 2.1.1.107). Catalysed by uroporphyrin-III C-methyltransferase: SB24_01985; uroporphyrinogen III methyltransferase / synthase: SB24_08060.
(7) Precorrin 2 => Sirohydrochlorin. Precorrin 2 + NAD+ <=> Sirohydrochlorin + NADH + H+ (R03947, EC 1.3.1.76). Catalysed by precorrin-2 dehydrogenase: SB24_01975.
(8) Sirohydrochlorin => Siroheme. Siroheme + 2 H+ <=> Fe2+ + Sirohydrochlorin (R02864, EC 4.99.1.4). Catalysed by sirohydrochlorin ferrochelatase: SB24_01980.

Reaction sequence 5 (genes listed for only part of it):
(1) GTP => Formamidopyrimidine nucleoside triphosphate. GTP + H2O <=> Formamidopyrimidine nucleoside triphosphate (R00428, EC 3.5.4.16). Catalysed by GTP cyclohydrolase IA: SB24_18245.
(2) Formamidopyrimidine nucleoside triphosphate => 2,5-Diaminopyrimidine nucleoside triphosphate. Formamidopyrimidine nucleoside triphosphate + H2O <=> 2,5-Diaminopyrimidine nucleoside triphosphate + Formate (R05046, EC 3.5.4.16). Catalysed by GTP cyclohydrolase IA: SB24_18245.
(3) 2,5-Diaminopyrimidine nucleoside triphosphate <=> 2,5-Diamino-6-(5'-triphosphoryl-3',4'-trihydroxy-2'-oxopentyl)-amino-4-oxopyrimidine (R05048, EC 3.5.4.16). Catalysed by GTP cyclohydrolase IA: SB24_18245.
(4) 2,5-Diamino-6-(5'-triphosphoryl-3',4'-trihydroxy-2'-oxopentyl)-amino-4-oxopyrimidine => 7,8-Dihydroneopterin 3'-triphosphate. 7,8-Dihydroneopterin 3'-triphosphate + H2O <=> 2,5-Diamino-6-(5'-triphosphoryl-3',4'-trihydroxy-2'-oxopentyl)-amino-4-oxopyrimidine (R04639, EC 3.5.4.16). Catalysed by GTP cyclohydrolase IA: SB24_18245.
(5) 7,8-Dihydroneopterin 3'-triphosphate => Dihydroneopterin phosphate. Reaction R04638.
(6) Dihydroneopterin phosphate => 7,8-Dihydroneopterin. Reaction R04621.
Alternative to steps 5-6: 7,8-Dihydroneopterin 3'-triphosphate => 7,8-Dihydroneopterin. 7,8-Dihydroneopterin 3'-triphosphate + 3 H2O <=> 7,8-Dihydroneopterin + 3 Orthophosphate (R04620, EC 3.1.3.1). Catalysed by alkaline phosphatase: SB24_05045; alkaline phosphatase D: SB24_08340.
(7) 7,8-Dihydroneopterin => 6-(Hydroxymethyl)-7,8-dihydropterin. 7,8-Dihydroneopterin <=> Glycolaldehyde + 6-(Hydroxymethyl)-7,8-dihydropterin (R03504, EC 4.1.2.25). Catalysed by 7,8-dihydroneopterin aldolase/epimerase/oxygenase: SB24_09295.
(8) 6-(Hydroxymethyl)-7,8-dihydropterin => 6-Hydroxymethyl-7,8-dihydropterin diphosphate. ATP + 6-(Hydroxymethyl)-7,8-dihydropterin <=> AMP + 6-Hydroxymethyl-7,8-dihydropterin diphosphate (R03503, EC 2.7.6.3). Catalysed by 2-amino-4-hydroxy-6-hydroxymethyldihydropteridine diphosphokinase: SB24_09290.
(9) From the product of step 7: 6-(Hydroxymethyl)-7,8-dihydropterin => Dihydropteroate. 6-(Hydroxymethyl)-7,8-dihydropterin + 4-Aminobenzoate <=> Dihydropteroate + H2O (R03066, EC 2.5.1.15). Catalysed by dihydropteroate synthase: SB24_09300.
(10) From the product of step 8: 6-Hydroxymethyl-7,8-dihydropterin diphosphate => Dihydropteroate. 6-Hydroxymethyl-7,8-dihydropterin diphosphate + 4-Aminobenzoate <=> Diphosphate + Dihydropteroate (R03067, EC 2.5.1.15). Catalysed by dihydropteroate synthase: SB24_09300.
(11) Dihydropteroate => Dihydrofolate. ATP + Dihydropteroate + L-Glutamate <=> ADP + Orthophosphate + Dihydrofolate (R02237, EC 6.3.2.12, 6.3.2.17). Catalysed by dihydrofolate synthase / folylpolyglutamate synthase: SB24_16130.
(12) Dihydrofolate <=> Tetrahydrofolate. Tetrahydrofolate + NAD+ <=> Dihydrofolate + NADH + H+ (R00936, EC 1.5.1.3). Catalysed by dihydrofolate reductase: SB24_18720. Alternatively: Tetrahydrofolate + NADP+ <=> Dihydrofolate + NADPH + H+ (R00939, EC 1.5.1.3). Catalysed by dihydrofolate reductase: SB24_18720.

Reaction sequence 6:
(1) UMP <=> UDP. ATP + UMP <=> ADP + UDP (R00158, EC 2.7.4.22). Catalysed by uridylate kinase: pyrH (SB24_01530).
(2) UDP <=> UTP. ATP + UDP <=> ADP + UTP (R00156, EC 2.7.4.6). Catalysed by nucleoside-diphosphate kinase: SB24_18270.
(3) UTP => CTP. ATP + UTP + Ammonia <=> ADP + Orthophosphate + CTP (R00571, EC 6.3.4.2). Catalysed by CTP synthase: SB24_11545. Alternatively: ATP + UTP + L-Glutamine + H2O <=> ADP + Orthophosphate + CTP + L-Glutamate (R00573, EC 6.3.4.2). Catalysed by CTP synthase: SB24_11545.
(4) CTP <=> CDP. ATP + CDP <=> ADP + CTP (R00570, EC 2.7.4.6). Catalysed by nucleoside-diphosphate kinase: SB24_18270.

Reaction sequence 7:
(1) L-Aspartate => Iminoaspartate. L-Aspartate + Oxygen <=> Iminoaspartate + Hydrogen peroxide (R00481, EC 1.4.3.16). Catalysed by L-aspartate oxidase: SB24_16235.
(2) Iminoaspartate => Quinolinate. Quinolinate + 2 H2O + Orthophosphate <=> Iminoaspartate + Glycerone phosphate (R04292, EC 2.5.1.72). Catalysed by quinolinate synthase: SB24_16245.
(3) Quinolinate => Nicotinate D-ribonucleotide. Nicotinate D-ribonucleotide + Diphosphate + CO2 <=> Quinolinate + 5-Phospho-alpha-D-ribose 1-diphosphate (R03348, EC 2.4.2.19). Catalysed by nicotinate-nucleotide pyrophosphorylase (carboxylating): SB24_16240.
(4) Nicotinate D-ribonucleotide => Deamino-NAD+. ATP + Nicotinate D-ribonucleotide <=> Diphosphate + Deamino-NAD+ (R03005, EC 2.7.7.18). Catalysed by nicotinate-nucleotide adenylyltransferase: SB24_16765.
(5) Deamino-NAD+ => NAD+. ATP + Deamino-NAD+ + Ammonia <=> AMP + Diphosphate + NAD+ (R00189, EC 6.3.1.5). Catalysed by NAD+ synthase: SB24_08125.

Reaction sequence 8:
(1) Pantothenate => D-4'-Phosphopantothenate. ATP + Pantothenate <=> ADP + D-4'-Phosphopantothenate (R03018, EC 2.7.1.33). Catalysed by type I pantothenate kinase: SB24_17780; type III pantothenate kinase: SB24_09335.
(2) D-4'-Phosphopantothenate => (R)-4'-Phosphopantothenoyl-L-cysteine. CTP + D-4'-Phosphopantothenate + L-Cysteine <=> CMP + Diphosphate + (R)-4'-Phosphopantothenoyl-L-cysteine (R04231, EC 6.3.2.5). Catalysed by phosphopantothenoylcysteine decarboxylase / phosphopantothenate---cysteine ligase: SB24_01940.
(3) (R)-4'-Phosphopantothenoyl-L-cysteine => Pantetheine 4'-phosphate. (R)-4'-Phosphopantothenoyl-L-cysteine <=> Pantetheine 4'-phosphate + CO2 (R03269, EC 4.1.1.36). Catalysed by phosphopantothenoylcysteine decarboxylase / phosphopantothenate---cysteine ligase: SB24_01940.
(4) Pantetheine 4'-phosphate => Dephospho-CoA. ATP + Pantetheine 4'-phosphate <=> Diphosphate + Dephospho-CoA (R03035, EC 2.7.7.3). Catalysed by pantetheine-phosphate adenylyltransferase: SB24_02260.
(5) Dephospho-CoA => CoA. ATP + Dephospho-CoA <=> ADP + CoA (R00130, EC 2.7.1.24). Catalysed by dephospho-CoA kinase: SB24_15620.

Reaction sequence 9 (genes listed for only part of it):
(1) Pimeloyl-[acyl-carrier protein] => 8-Amino-7-oxononanoate. Pimeloyl-[acyl-carrier protein] + L-Alanine <=> 8-Amino-7-oxononanoate + Acyl-carrier protein + CO2 (R10124, EC 2.3.1.47). Catalysed by 8-amino-7-oxononanoate synthase: SB24_00520.
(2) New starting compound: Pimeloyl-CoA => 8-Amino-7-oxononanoate. Pimeloyl-CoA + L-Alanine <=> 8-Amino-7-oxononanoate + CoA + CO2 (R03210, EC 2.3.1.47). Catalysed by 8-amino-7-oxononanoate synthase: SB24_00520.
(3) 8-Amino-7-oxononanoate => 7,8-Diaminononanoate. Reaction R03231.
Alternative to step 3: 8-Amino-7-oxononanoate => 7,8-Diaminononanoate. L-Lysine + 8-Amino-7-oxononanoate <=> L-2-Aminoadipate 6-semialdehyde + 7,8-Diaminononanoate (R10699, EC 2.6.1.105). Catalysed by lysine---8-amino-7-oxononanoate aminotransferase: SB24_00515.
(4) 7,8-Diaminononanoate => Dethiobiotin. ATP + 7,8-Diaminononanoate + CO2 <=> ADP + Orthophosphate + Dethiobiotin (R03182, EC 6.3.3.3). Catalysed by dethiobiotin synthetase: SB24_00525.
(5) Dethiobiotin => Biotin. Dethiobiotin + Sulfur donor + 2 S-Adenosyl-L-methionine + 2 e- + 2 H+ <=> Biotin + 2 L-Methionine + 2 5'-Deoxyadenosine (R01078, EC 2.8.1.6). Catalysed by biotin synthase: SB24_00530.

Reaction sequence 10:
(1) GTP => (8S)-3',8-Cyclo-7,8-dihydroguanosine 5'-triphosphate. GTP + S-Adenosyl-L-methionine + Reduced acceptor <=> (8S)-3',8-Cyclo-7,8-dihydroguanosine 5'-triphosphate + 5'-Deoxyadenosine + L-Methionine + Acceptor (R09394, EC 4.1.99.22). Catalysed by GTP 3',8-cyclase: SB24_11765.
(2) (8S)-3',8-Cyclo-7,8-dihydroguanosine 5'-triphosphate => Precursor Z. (8S)-3',8-Cyclo-7,8-dihydroguanosine 5'-triphosphate + H2O <=> Precursor Z + Diphosphate (R11372, EC 4.6.1.17). Catalysed by cyclic pyranopterin monophosphate synthase: SB24_06660.
(3) Precursor Z => Molybdopterin. Precursor Z + 2 Thiocarboxy-[sulfur-carrier protein] <=> Molybdopterin + 2 Sulfur-carrier protein (R09395, EC 2.8.1.12). Catalysed by molybdopterin synthase catalytic subunit: SB24_02665.
(4) Molybdopterin => Adenylated molybdopterin. ATP + Molybdopterin <=> Diphosphate + Adenylated molybdopterin (R09726, EC 2.7.7.75). Catalysed by molybdopterin adenylyltransferase: SB24_15470.
(5) Adenylated molybdopterin => Molybdoenzyme molybdenum cofactor. Adenylated molybdopterin + Molybdate <=> Molybdoenzyme molybdenum cofactor + AMP + H2O (R09735, EC 2.10.1.1). Catalysed by molybdopterin molybdotransferase: SB24_02675.

Reaction sequence 11:
(1) IMP => N6-(1,2-Dicarboxyethyl)-AMP. GTP + IMP + L-Aspartate <=> GDP + Orthophosphate + N6-(1,2-Dicarboxyethyl)-AMP (R01135, EC 6.3.4.4). Catalysed by adenylosuccinate synthase: SB24_10055.
(2) N6-(1,2-Dicarboxyethyl)-AMP => AMP. N6-(1,2-Dicarboxyethyl)-AMP <=> Fumarate + AMP (R01083, EC 4.3.2.2). Catalysed by adenylosuccinate lyase: SB24_06440.
(3) AMP => ADP. ATP + AMP <=> 2 ADP (R00127, EC 2.7.4.3). Catalysed by adenylate kinase: SB24_08935.
(4) ADP => ATP. ATP + NDP <=> ADP + Nucleoside triphosphate (R00331, EC 2.7.4.6). Catalysed by nucleoside-diphosphate kinase: SB24_18270.

Reaction sequence 12 (genes listed for only part of it):
(1) L-Valine <=> 3-Methyl-2-oxobutanoic acid. Reaction R01214.
(2) 3-Methyl-2-oxobutanoic acid => 2-Dehydropantoate. 5,10-Methylenetetrahydrofolate + 3-Methyl-2-oxobutanoic acid + H2O <=> Tetrahydrofolate + 2-Dehydropantoate (R01226, EC 2.1.2.11). Catalysed by 3-methyl-2-oxobutanoate hydroxymethyltransferase: SB24_18425.
(3) 2-Dehydropantoate => (R)-Pantoate. Reaction R02472.
(4) New starting compound: L-Aspartate => beta-Alanine. L-Aspartate <=> beta-Alanine + CO2 (R00489, EC 4.1.1.11). Catalysed by aspartate 1-decarboxylase: SB24_18435.
(5) (R)-Pantoate + beta-Alanine => Pantothenate. ATP + (R)-Pantoate + beta-Alanine <=> AMP + Diphosphate + Pantothenate (R02473, EC 6.3.2.1). Catalysed by pantoate--beta-alanine ligase: SB24_18430.

Reaction sequence 13:
(1) Octanoyl-[acp] => [Glycine cleavage system H]-N6-octanoyl-L-lysine. Octanoyl-[acp] + Glycine cleavage system H <=> [Glycine cleavage system H]-N6-octanoyl-L-lysine + Acyl-carrier protein (R12428, EC 2.3.1.181). Catalysed by lipoyl(octanoyl) transferase: SB24_17295.
(2) [Glycine cleavage system H]-N6-octanoyl-L-lysine => Dihydrolipoylprotein. [Glycine cleavage system H]-N6-octanoyl-L-lysine + [Fe-S] cluster scaffold protein carrying a [4Fe-4S]2+ cluster + 2 S-Adenosyl-L-methionine + 2 Reduced [2Fe-2S] ferredoxin + 8 H+ <=> Dihydrolipoylprotein + [Fe-S] cluster scaffold protein + 2 Hydrogen sulfide + 4 Fe2+ + 2 L-Methionine + 2 5'-Deoxyadenosine + 2 Oxidized [2Fe-2S] ferredoxin (R12424, EC 2.8.1.8). Catalysed by lipoyl synthase: SB24_14010.
(3) Dihydrolipoylprotein => Enzyme N6-(dihydrolipoyl)lysine. Dihydrolipoylprotein + Lipoyl-carrier protein E2 <=> Glycine cleavage system H + Enzyme N6-(dihydrolipoyl)lysine (R12432, EC 2.3.1.204). Catalysed by lipoyl-[GcvH]:protein N-lipoyltransferase: SB24_11285.

Reaction sequence 14:
(1) L-Glutamate => L-Glutamyl-tRNA(Glu). tRNA(Glu) + L-Glutamate + ATP <=> L-Glutamyl-tRNA(Glu) + Diphosphate + AMP (R05578, EC 6.1.1.24). Catalysed by nondiscriminating glutamyl-tRNA synthetase: SB24_09155.
(2) L-Glutamyl-tRNA(Glu) => (S)-4-Amino-5-oxopentanoate. Reaction R04109 (SB24_16080), as in step 1 of reaction sequence 2.
(3) (S)-4-Amino-5-oxopentanoate => 5-Aminolevulinate. Reaction R02272 (SB24_05515, SB24_16105), as in step 2 of reaction sequence 2.
(4) 5-Aminolevulinate => Porphobilinogen. Reaction R00036 (SB24_16100), as in step 3 of reaction sequence 2.
(5) Porphobilinogen => Hydroxymethylbilane. Reaction R00084 (SB24_16090), as in step 4 of reaction sequence 2.
(6) Hydroxymethylbilane => Uroporphyrinogen III. Reaction R03165 (SB24_03650, SB24_16095, SB24_08060), as in step 5 of reaction sequence 2.
(7) Uroporphyrinogen III => Coproporphyrinogen III. Reaction R03197 (SB24_04700), as in step 6 of reaction sequence 2.
(8) Coproporphyrinogen III => Protoporphyrinogen IX. Coproporphyrinogen III + 2 S-Adenosyl-L-methionine <=> Protoporphyrinogen IX + 2 CO2 + 2 L-Methionine + 2 5'-Deoxyadenosine (R06895, EC 1.3.98.3). Catalysed by oxygen-independent coproporphyrinogen III oxidase: SB24_04860, SB24_16840.
(9) Protoporphyrinogen IX => Protoporphyrin. Protoporphyrinogen IX + 3 Oxygen <=> Protoporphyrin + 3 Hydrogen peroxide (R03222, EC 1.3.3.4). Catalysed by protoporphyrinogen/coproporphyrinogen III oxidase: SB24_04690.
(10) Protoporphyrin => Heme. Protoporphyrin + Fe2+ <=> Heme + 2 H+ (R00310, EC 4.98.1.1). Catalysed by protoporphyrin/coproporphyrin ferrochelatase: SB24_04695.

Reaction sequence 15 (genes listed for only part of it):
(1) Sulfur-carrier protein => Adenylyl-[sulfur-carrier protein]. Sulfur-carrier protein + ATP <=> Adenylyl-[sulfur-carrier protein] + Diphosphate (R07459, EC 2.7.7.73). Catalysed by sulfur carrier protein ThiS adenylyltransferase: SB24_04015.
(2) Adenylyl-[sulfur-carrier protein] => Thiocarboxy-[sulfur-carrier protein]. [Enzyme]-S-sulfanylcysteine + Adenylyl-[sulfur-carrier protein] + Reduced acceptor <=> AMP + Thiocarboxy-[sulfur-carrier protein] + [Enzyme]-cysteine + Acceptor (R07461, EC 2.8.1.4). Catalysed by tRNA uracil 4-sulfurtransferase: SB24_15410.
(3) New starting compound: Glycine => Iminoglycine. Glycine + Oxygen <=> Iminoglycine + Hydrogen peroxide (R07463, EC 1.4.3.19). Catalysed by glycine oxidase: SB24_04030.
(4) 1-Deoxy-D-xylulose 5-phosphate + Iminoglycine + Thiocarboxy-[sulfur-carrier protein] => 2-[(2R,5Z)-2-Carboxy-4-methylthiazol-5(2H)-ylidene]ethyl phosphate. 1-Deoxy-D-xylulose 5-phosphate + Iminoglycine + Thiocarboxy-[sulfur-carrier protein] <=> 2-[(2R,5Z)-2-Carboxy-4-methylthiazol-5(2H)-ylidene]ethyl phosphate + Sulfur-carrier protein + 2 H2O (R10247, EC 2.8.1.10). Catalysed by thiazole synthase: SB24_04020.
(5) 2-[(2R,5Z)-2-Carboxy-4-methylthiazol-5(2H)-ylidene]ethyl phosphate <=> 2-(2-Carboxy-4-methylthiazol-5-yl)ethyl phosphate (R09977, EC 5.3.99.10). Catalysed by thiazole tautomerase (transcriptional regulator TenI): SB24_04035.
(6) New starting compound: Aminoimidazole ribotide => 4-Amino-2-methyl-5-(phosphooxymethyl)pyrimidine. Aminoimidazole ribotide + S-Adenosyl-L-methionine <=> 4-Amino-2-methyl-5-(phosphooxymethyl)pyrimidine + 5'-Deoxyadenosine + L-Methionine + Formate + CO (R03472, EC 4.1.99.17). Catalysed by phosphomethylpyrimidine synthase: SB24_05385.
(7) 4-Amino-2-methyl-5-(phosphooxymethyl)pyrimidine => 4-Amino-5-hydroxymethyl-2-methylpyrimidine diphosphate. Reaction R04509.
(8) 4-Amino-5-hydroxymethyl-2-methylpyrimidine diphosphate + 2-(2-Carboxy-4-methylthiazol-5-yl)ethyl phosphate => Thiamin monophosphate. 4-Amino-5-hydroxymethyl-2-methylpyrimidine diphosphate + 2-(2-Carboxy-4-methylthiazol-5-yl)ethyl phosphate <=> Thiamin monophosphate + Diphosphate + CO2 (R10712, EC 2.5.1.3). Catalysed by thiamine-phosphate pyrophosphorylase: thiE (SB24_10970).
(9) Thiamin monophosphate => Thiamin diphosphate. ATP + Thiamin monophosphate <=> ADP + Thiamin diphosphate (R00617, EC 2.7.4.16). Catalysed by thiamine-monophosphate kinase: SB24_06690.

Reaction sequence 16:
(1) L-Glutamine => Carbamoyl phosphate. 2 ATP + L-Glutamine + HCO3- + H2O <=> 2 ADP + Orthophosphate + L-Glutamate + Carbamoyl phosphate (R00575, EC 6.3.5.5). Catalysed by carbamoyl-phosphate synthase large subunit: SB24_02030, SB24_04255; carbamoyl-phosphate synthase small subunit: SB24_02035, SB24_04260.
(2) Carbamoyl phosphate => N-Carbamoyl-L-aspartate. Carbamoyl phosphate + L-Aspartate <=> Orthophosphate + N-Carbamoyl-L-aspartate (R01397, EC 2.1.3.2). Catalysed by aspartate carbamoyltransferase catalytic subunit: SB24_02045.
(3) N-Carbamoyl-L-aspartate => (S)-Dihydroorotate. (S)-Dihydroorotate + H2O <=> N-Carbamoyl-L-aspartate (R01993, EC 3.5.2.3). Catalysed by dihydroorotase: SB24_02040.
(4) (S)-Dihydroorotate => Orotate. (S)-Dihydroorotate + NAD+ <=> Orotate + H+ + NADH (R01869, EC 1.3.1.14). Catalysed by dihydroorotate dehydrogenase electron transfer subunit: SB24_02025; dihydroorotate dehydrogenase (NAD+) catalytic subunit: SB24_02020.
(5) Orotate + 5-Phospho-alpha-D-ribose 1-diphosphate => Orotidine 5'-phosphate. Orotidine 5'-phosphate + Diphosphate <=> Orotate + 5-Phospho-alpha-D-ribose 1-diphosphate (R01870, EC 2.4.2.10). Catalysed by orotate phosphoribosyltransferase: SB24_02010.
(6) Orotidine 5'-phosphate => UMP. Orotidine 5'-phosphate <=> UMP + CO2 (R00965, EC 4.1.1.23). Catalysed by orotidine-5'-phosphate decarboxylase: SB24_02015.

Reaction sequence 17 (genes listed for only part of it):
(1) Tetrahydrofolate => 5,10-Methylenetetrahydrofolate. 5,10-Methylenetetrahydrofolate + Glycine + H2O <=> Tetrahydrofolate + L-Serine (R00945, EC 2.1.2.1). Catalysed by glycine hydroxymethyltransferase: SB24_11670.
(2) 5,10-Methylenetetrahydrofolate <=> 5,10-Methenyltetrahydrofolate. 5,10-Methylenetetrahydrofolate + NADP+ <=> 5,10-Methenyltetrahydrofolate + NADPH (R01220, EC 1.5.1.5). Catalysed by methylenetetrahydrofolate dehydrogenase (NADP+) / methenyltetrahydrofolate cyclohydrolase: SB24_17400.
(3) 5,10-Methenyltetrahydrofolate <=> 10-Formyltetrahydrofolate. 5,10-Methenyltetrahydrofolate + H2O <=> 10-Formyltetrahydrofolate + H+ (R01655, EC 3.5.4.9). Catalysed by methylenetetrahydrofolate dehydrogenase (NADP+) / methenyltetrahydrofolate cyclohydrolase: SB24_17400.
(4) 10-Formyltetrahydrofolate => Tetrahydrofolate. Reaction R00943.

Further reactions:
3-Ketoglutaryl-[acp] methyl ester => 3-Hydroxyglutaryl-[acp] methyl ester. 3-Ketoglutaryl-[acp] methyl ester + NADPH + H+ <=> 3-Hydroxyglutaryl-[acp] methyl ester + NADP+ (R10116, EC 1.1.1.100). Catalysed by 3-oxoacyl-[acyl-carrier protein] reductase: SB24_01835.
Enoylglutaryl-[acp] methyl ester => Glutaryl-[acp] methyl ester. Enoylglutaryl-[acp] methyl ester + NADPH + H+ <=> Glutaryl-[acp] methyl ester + NADP+ (R10118, EC 1.3.1.10). Catalysed by enoyl-[acyl-carrier protein] reductase I: SB24_04005.
3-Ketopimeloyl-[acp] methyl ester => 3-Hydroxypimeloyl-[acp] methyl ester. 3-Ketopimeloyl-[acp] methyl ester + NADPH + H+ <=> 3-Hydroxypimeloyl-[acp] methyl ester + NADP+ (R10120, EC 1.1.1.100). Catalysed by 3-oxoacyl-[acyl-carrier protein] reductase: SB24_01835.
Enoylpimeloyl-[acp] methyl ester => Pimeloyl-[acyl-carrier protein] methyl ester. Enoylpimeloyl-[acp] methyl ester + NADPH + H+ <=> Pimeloyl-[acyl-carrier protein] methyl ester + NADP+ (R10122, EC 1.3.1.10). Catalysed by enoyl-[acyl-carrier protein] reductase I: SB24_04005.
4-Hydroxy-3-polyprenylbenzoate => 2-Polyprenylphenol. 2-Polyprenylphenol + CO2 <=> 4-Hydroxy-3-polyprenylbenzoate (R04985, EC 4.1.1.98). Catalysed by flavin prenyltransferase: SB24_07910.
2-Methoxy-6-all-trans-polyprenyl-1,4-benzoquinol => 5-Methoxy-2-methyl-3-(all-trans-polyprenyl)benzene-1,4-diol. S-Adenosyl-L-methionine + 2-Methoxy-6-all-trans-polyprenyl-1,4-benzoquinol <=> S-Adenosyl-L-homocysteine + 5-Methoxy-2-methyl-3-(all-trans-polyprenyl)benzene-1,4-diol (R09737, EC 2.1.1.201). Catalysed by demethylmenaquinone methyltransferase / 2-methoxy-6-polyprenyl-1,4-benzoquinol methylase: SB24_18260.
Cob(II)yrinate a,c diamide => Adenosyl cobyrinate a,c diamide. 2 ATP + 2 Cob(II)yrinate a,c diamide + [Reduced NADPH---hemoprotein reductase] <=> 2 Triphosphate + 2 Adenosyl cobyrinate a,c diamide + [Oxidized NADPH---hemoprotein reductase] (R12184, EC 2.5.1.17). Catalysed by cob(I)alamin adenosyltransferase: SB24_13600.
D-Fructose 6-phosphate => D-Mannose 6-phosphate. D-Mannose 6-phosphate <=> D-Fructose 6-phosphate (R00772, EC 5.3.1.8). Catalysed by mannose-6-phosphate isomerase: SB24_10785, SB24_12240, SB24_16595.
UDP-glucose => UDP-glucuronate. UDP-glucose + H2O + 2 NAD+ <=> UDP-glucuronate + 2 NADH + 2 H+ (R00286, EC 1.1.1.22). Catalysed by UDPglucose 6-dehydrogenase: SB24_11980, SB24_12330.
2-Oxo-3-hydroxy-4-phosphobutanoate <=> O-Phospho-4-hydroxy-L-threonine. O-Phospho-4-hydroxy-L-threonine + 2-Oxoglutarate <=> 2-Oxo-3-hydroxy-4-phosphobutanoate + L-Glutamate (R05085, EC 2.6.1.52). Catalysed by phosphoserine aminotransferase: SB24_04745.
Thiamin monophosphate => Thiamine. Thiamin monophosphate + H2O <=> Thiamine + Orthophosphate (R02135, EC 3.1.3.1). Catalysed by alkaline phosphatase: SB24_05045.
Thiamine => Thiamin diphosphate. ATP + Thiamine <=> AMP + Thiamin diphosphate (R00619, EC 2.7.6.2). Catalysed by thiamine pyrophosphokinase: SB24_01890.
Pimelate => Pimeloyl-CoA. ATP + Pimelate + CoA <=> AMP + Diphosphate + Pimeloyl-CoA (R03209, EC 6.2.1.14). Catalysed by 6-carboxyhexanoate--CoA ligase: SB24_00510.
Long-chain acyl-[acyl-carrier protein] => Pimeloyl-[acyl-carrier protein]. Long-chain acyl-[acyl-carrier protein] + 2 Reduced flavodoxin + 3 Oxygen <=> Pimeloyl-[acyl-carrier protein] + n-Alkanal + 2 Oxidized flavodoxin + 3 H2O (R10123, EC 1.14.14.46). Catalysed by pimeloyl-[acyl-carrier protein] synthase: SB24_00535.
3-Aminopropanal => beta-Alanine. 3-Aminopropanal + NAD+ + H2O <=> beta-Alanine + NADH + H+ (R00904, EC 1.2.1.3). Catalysed by aldehyde dehydrogenase (NAD+): SB24_10315, SB24_15365, SB24_19165.
8-Amino-7-(carboxyamino)nonanoate => Dethiobiotin. 8-Amino-7-(carboxyamino)nonanoate + ATP <=> Dethiobiotin + ADP + Orthophosphate (R12934, EC 6.3.3.3). Catalysed by dethiobiotin synthetase: SB24_00525.
[Lipoyl-carrier protein E2]-N6-octanoyl-L-lysine => Enzyme N6-(dihydrolipoyl)lysine. [Lipoyl-carrier protein E2]-N6-octanoyl-L-lysine + [Fe-S] cluster scaffold protein carrying a [4Fe-4S]2+ cluster + 2 S-Adenosyl-L-methionine + 2 Reduced [2Fe-2S] ferredoxin + 8 H+ <=> Enzyme N6-(dihydrolipoyl)lysine + [Fe-S] cluster scaffold protein + 2 Hydrogen sulfide + 4 Fe2+ + 2 L-Methionine + 2 5'-Deoxyadenosine + 2 Oxidized [2Fe-2S] ferredoxin (R12423, EC 2.8.1.8). Catalysed by lipoyl synthase: SB24_14010.
D-Ribose 5-phosphate + D-Glyceraldehyde 3-phosphate + L-Glutamine => Pyridoxal phosphate. D-Ribose 5-phosphate + D-Glyceraldehyde 3-phosphate + L-Glutamine <=> Pyridoxal phosphate + L-Glutamate + 3 H2O + Orthophosphate (R10089, EC 4.3.3.6). Catalysed by pyridoxal 5'-phosphate synthase pdxS subunit: SB24_09665; pyridoxal 5'-phosphate synthase pdxT subunit: SB24_09660.
Phylloquinone => Phylloquinol. Phylloquinone + NADH + H+ <=> Phylloquinol + NAD+ (R03816, EC 1.6.5.2). Catalysed by NAD(P)H dehydrogenase (quinone): SB24_05685; NAD(P)H dehydrogenase (quinone): SB24_05230.
Heme => Heme O. Heme + H2O + trans,trans-Farnesyl diphosphate <=> Heme O + Diphosphate (R07411, EC 2.5.1.141). Catalysed by heme o synthase: SB24_02330, SB24_05695.
Heme O => Heme A. Heme O + H2O + 2 Acceptor <=> Heme A + 2 Reduced acceptor (R07412, EC 1.17.99.9). Catalysed by heme a synthase: SB24_02335.
GTP => 7,8-Dihydroneopterin 3'-triphosphate. GTP + H2O <=> 7,8-Dihydroneopterin 3'-triphosphate + Formate (R00424, EC 3.5.4.16). Catalysed by GTP cyclohydrolase IA: SB24_18245.
7,8-Dihydroneopterin 3'-triphosphate => 6-Pyruvoyltetrahydropterin. 7,8-Dihydroneopterin 3'-triphosphate <=> 6-Pyruvoyltetrahydropterin + Triphosphate (R04286, EC 4.2.3.12). Catalysed by 6-pyruvoyltetrahydropterin/6-carboxytetrahydropterin synthase: SB24_02960.
4-Methyl-5-(2-phosphooxyethyl)thiazole + 4-Amino-5-hydroxymethyl-2-methylpyrimidine diphosphate => Thiamin monophosphate. 4-Amino-5-hydroxymethyl-2-methylpyrimidine diphosphate + 4-Methyl-5-(2-phosphooxyethyl)thiazole <=> Diphosphate + Thiamin monophosphate (R03223, EC 2.5.1.3). Catalysed by thiamine-phosphate pyrophosphorylase: thiE.
Menaquinone => Menaquinol. Menaquinone + H+ + NADH <=> Menaquinol + NAD+ (R02964, EC 1.6.5.2). Catalysed by NAD(P)H dehydrogenase (quinone): SB24_05685; NAD(P)H dehydrogenase (quinone): SB24_05230.
NAD+ => NADP+. ATP + NAD+ <=> ADP + NADP+ (R00104, EC 2.7.1.23). Catalysed by NAD+ kinase: ppnK (SB24_04060), ppnK (SB24_15430).
Dihydrofolate <=> Folate. Dihydrofolate + NAD+ <=> Folate + NADH + H+ (R02235, EC 1.5.1.3). Catalysed by dihydrofolate reductase: SB24_18720.
Folate => Tetrahydrofolate. Tetrahydrofolate + 2 NAD+ <=> Folate + 2 NADH + 2 H+ (R00937, EC 1.5.1.3). Catalysed by dihydrofolate reductase: SB24_18720.
Tetrahydrofolate <=> THF-L-glutamate. ATP + Tetrahydrofolate + L-Glutamate <=> ADP + Orthophosphate + THF-L-glutamate (R00942, EC 6.3.2.17). Catalysed by dihydrofolate synthase / folylpolyglutamate synthase: SB24_16130.
Folate => Tetrahydrofolate. Tetrahydrofolate + 2 NADP+ <=> Folate + 2 NADPH + 2 H+ (R00940, EC 1.5.1.3). Catalysed by dihydrofolate reductase: SB24_18720.
Dihydrofolate <=> Folate. Dihydrofolate + NADP+ <=> Folate + NADPH + H+ (R02236, EC 1.5.1.3). Catalysed by dihydrofolate reductase: SB24_18720.
Thiamine => 5-(2-Hydroxyethyl)-4-methylthiazole + 4-Amino-5-hydroxymethyl-2-methylpyrimidine. Thiamine + H2O <=> 4-Amino-5-hydroxymethyl-2-methylpyrimidine + 5-(2-Hydroxyethyl)-4-methylthiazole + H+ (R02133, EC 3.5.99.2). Catalysed by thiaminase (transcriptional activator TenA): SB24_04040.
5-(2-Hydroxyethyl)-4-methylthiazole => 4-Methyl-5-(2-phosphooxyethyl)thiazole. ATP + 5-(2-Hydroxyethyl)-4-methylthiazole <=> ADP + 4-Methyl-5-(2-phosphooxyethyl)thiazole (R04448, EC 2.7.1.50). Catalysed by hydroxyethylthiazole kinase: SB24_10965.
Enzyme N6-(dihydrolipoyl)lysine <=> Enzyme N6-(lipoyl)lysine. Enzyme N6-(dihydrolipoyl)lysine + NAD+ <=> Enzyme N6-(lipoyl)lysine + NADH + H+ (R07618, EC 1.8.1.4). Catalysed by dihydrolipoyl dehydrogenase: SB24_02465, acoL (SB24_05750), SB24_17555.
Pyridoxal <=> Pyridoxal phosphate. ATP + Pyridoxal <=> ADP + Pyridoxal phosphate (R00174, EC 2.7.1.35). Catalysed by pyridoxine kinase: SB24_11105.
L-Methionine => S-Adenosyl-L-methionine. Orthophosphate + Diphosphate + S-Adenosyl-L-methionine <=> ATP + L-Methionine + H2O (R00177, EC 2.5.1.6). Catalysed by S-adenosylmethionine synthetase: SB24_14950.
Nicotinate => Nicotinate D-ribonucleotide. Nicotinate D-ribonucleotide + Diphosphate + ADP + Orthophosphate <=> Nicotinate + 5-Phospho-alpha-D-ribose 1-diphosphate + ATP + H2O + H+ (R01724, EC 6.3.4.21). Catalysed by nicotinate phosphoribosyltransferase: SB24_14315.
Cob(I)alamin => Cobamide coenzyme. ATP + Cob(I)alamin <=> Triphosphate + Cobamide coenzyme (R01492, EC 2.5.1.17). Catalysed by cob(I)alamin adenosyltransferase: SB24_13600.
Pyridoxine <=> Pyridoxine phosphate. ATP + Pyridoxine <=> ADP + Pyridoxine phosphate (R01909, EC 2.7.1.35). Catalysed by pyridoxine kinase: SB24_11105.
Octanoic acid => [Lipoyl-carrier protein E2]-N6-octanoyl-L-lysine. ATP + Octanoic acid + Lipoyl-carrier protein E2 <=> [Lipoyl-carrier protein E2]-N6-octanoyl-L-lysine + AMP + Diphosphate (R12429, EC 6.3.1.20). Catalysed by lipoate---protein ligase: SB24_04650.
7,8-Dihydrobiopterin => Tetrahydrobiopterin. Tetrahydrobiopterin + NADP+ <=> 7,8-Dihydrobiopterin + NADPH + H+ (R11765, EC 1.5.1.3). Catalysed by dihydrofolate reductase: SB24_18720.
THF-polyglutamate <=> THF-polyglutamate. ATP + THF-polyglutamate(n) + L-Glutamate <=> ADP + Orthophosphate + THF-polyglutamate(n+1) (R04241, EC 6.3.2.17). Catalysed by dihydrofolate synthase / folylpolyglutamate synthase: SB24_16130.

Name of this pathway: Biosynthesis of cofactors - Bacillus sp. Pc3
KEGG pathway bacp01240
Class: Pathway map

Modules complete in this genome:
Riboflavin biosynthesis, plants and bacteria, GTP => riboflavin/FMN/FAD (M00125)
Tetrahydrofolate biosynthesis, GTP => THF (M00126)
Adenine ribonucleotide biosynthesis, IMP => ADP,ATP (M00049)
Pyrimidine ribonucleotide biosynthesis, UMP => UDP/UTP,CDP/CTP (M00052)
NAD biosynthesis, aspartate => quinolinate => NAD (M00115)
Menaquinone biosynthesis, chorismate (+ polyprenyl-PP) => menaquinol (M00116)
Pantothenate biosynthesis, valine/L-aspartate => pantothenate (M00119)
Coenzyme A biosynthesis, pantothenate => CoA (M00120)
Biotin biosynthesis, pimeloyl-ACP/CoA => biotin (M00123)
Biotin biosynthesis, BioI pathway, long-chain-acyl-ACP => pimeloyl-ACP => biotin (M00573)
Biotin biosynthesis, BioW pathway, pimelate => pimeloyl-CoA => biotin (M00577)
Siroheme biosynthesis, glutamyl-tRNA => siroheme (M00846)
Lipoic acid biosynthesis, animals and bacteria, octanoyl-ACP => dihydrolipoyl-H => dihydrolipoyl-E2 (M00883)
Molybdenum cofactor biosynthesis, GTP => molybdenum cofactor (M00880)
Heme biosynthesis, bacteria, glutamyl-tRNA => coproporphyrin III => heme (M00926)
Pyridoxal phosphate biosynthesis, R5P + glyceraldehyde-3P + glutamine => pyridoxal-P (M00916)
